Generated by homology with MetaCyc database (JunGeng/Microbiota-D3): fosfomycin biosynthesis
Organism: Ruminococcus champanellensis 18P13 = JCM 17042
4 reactions and 3 genes.

reaction | equation | compartment | EC | gene rule | PMID
phosphonoacetaldehyde reductase;phophonoacetaldehyde reductase | 2-hydroxyethylphosphonate + NAD+ ⇌ phosphonoacetaldehyde + NADH + H+ | system | 1.1.1.309 | WP_015558194.1 | -
2-hydroxyethylphosphonate cytidylyltransferase | 2-hydroxyethylphosphonate + CTP → cytidine 5'-{[hydroxy(2-hydroxyethyl)phosphonoyl]phosphate} + diphosphate | system | - | RUM_RS05480 | -
phosphoenolpyruvate phosphomutase;phosphoenolpyruvate mutase | phosphoenolpyruvate + H+ ⇌ 3-phosphonopyruvate | system | 5.4.2.9 | RUM_RS05480 | -
phosphonopyruvate decarboxylase;3-phosphonopyruvate decarboxylase | 3-phosphonopyruvate + H+ → CO2 + phosphonoacetaldehyde | system | 4.1.1.82 | aepY | -

Genes: WP_015558194.1, aepY, RUM_RS05480